A KEGG organism pathway
Organism: Ralstonia pickettii 12J (Prokaryotes > Bacteria > Betaproteobacteria > Ralstonia) (part 2 of 3)
Genes are placed on KEGG's reference pathway by orthology. The organism may not use every step.

[Reaction sequence 15 (genes listed for only part of it)]
5. 2-Phospho-4-(cytidine 5'-diphospho)-2-C-methyl-D-erythritol <=> 2-C-Methyl-D-erythritol 2,4-cyclodiphosphate. 2-Phospho-4-(cytidine 5'-diphospho)-2-C-methyl-D-erythritol <=> 2-C-Methyl-D-erythritol 2,4-cyclodiphosphate + CMP (R05637, EC 4.6.1.12). Catalysed by 2-C-methyl-D-erythritol 2,4-cyclodiphosphate synthase: Rpic_1902.
6. 2-C-Methyl-D-erythritol 2,4-cyclodiphosphate <=> 1-Hydroxy-2-methyl-2-butenyl 4-diphosphate. 2-C-Methyl-D-erythritol 2,4-cyclodiphosphate + 2 Reduced ferredoxin <=> 1-Hydroxy-2-methyl-2-butenyl 4-diphosphate + H2O + 2 Oxidized ferredoxin (R08689, EC 1.17.7.1). Catalysed by (E)-4-hydroxy-3-methylbut-2-enyl-diphosphate synthase: Rpic_1059. Alternatively: 1-Hydroxy-2-methyl-2-butenyl 4-diphosphate + H2O + Oxidized flavodoxin <=> 2-C-Methyl-D-erythritol 2,4-cyclodiphosphate + Reduced flavodoxin (R10859, EC 1.17.7.3). Catalysed by (E)-4-hydroxy-3-methylbut-2-enyl-diphosphate synthase: Rpic_1059.
7. 1-Hydroxy-2-methyl-2-butenyl 4-diphosphate <=> Isopentenyl diphosphate. 1-Hydroxy-2-methyl-2-butenyl 4-diphosphate + 2 Reduced ferredoxin + 2 H+ <=> Isopentenyl diphosphate + 2 Oxidized ferredoxin + H2O (R05884, EC 1.17.7.4). Catalysed by 4-hydroxy-3-methylbut-2-en-1-yl diphosphate reductase: Rpic_2710.
8. Isopentenyl diphosphate <=> Dimethylallyl diphosphate. Reaction R01123. No gene is listed for this step.

[Reaction sequence 16 (genes listed for only part of it)]
1. L-Aspartate <=> 4-Phospho-L-aspartate. Reaction R00480 (Rpic_1012), as in step 1 of reaction sequence 8.
2. 4-Phospho-L-aspartate <=> L-Aspartate 4-semialdehyde. Reaction R02291 (Rpic_2141), as in step 2 of reaction sequence 8.
3. L-Aspartate 4-semialdehyde <=> (2S,4S)-4-Hydroxy-2,3,4,5-tetrahydrodipicolinate. L-Aspartate 4-semialdehyde + Pyruvate <=> (2S,4S)-4-Hydroxy-2,3,4,5-tetrahydrodipicolinate + H2O (R10147, EC 4.3.3.7). Catalysed by 4-hydroxy-tetrahydrodipicolinate synthase: Rpic_0566, Rpic_0609, Rpic_0987, Rpic_2769.
4. (2S,4S)-4-Hydroxy-2,3,4,5-tetrahydrodipicolinate <=> 2,3,4,5-Tetrahydrodipicolinate. 2,3,4,5-Tetrahydrodipicolinate + NAD+ + H2O <=> (2S,4S)-4-Hydroxy-2,3,4,5-tetrahydrodipicolinate + NADH + H+ (R04198, EC 1.17.1.8). Catalysed by 4-hydroxy-tetrahydrodipicolinate reductase: Rpic_2984. Alternatively: 2,3,4,5-Tetrahydrodipicolinate + NADP+ + H2O <=> (2S,4S)-4-Hydroxy-2,3,4,5-tetrahydrodipicolinate + NADPH + H+ (R04199, EC 1.17.1.8). Catalysed by 4-hydroxy-tetrahydrodipicolinate reductase: Rpic_2984.
5. 2,3,4,5-Tetrahydrodipicolinate <=> LL-2,6-Diaminoheptanedioate. Reaction R07613. No gene is listed for this step.
6. LL-2,6-Diaminoheptanedioate <=> meso-2,6-Diaminoheptanedioate (R02735, EC 5.1.1.7). Catalysed by diaminopimelate epimerase: Rpic_0039.
7. meso-2,6-Diaminoheptanedioate <=> L-Lysine. meso-2,6-Diaminoheptanedioate <=> L-Lysine + CO2 (R00451, EC 4.1.1.20). Catalysed by diaminopimelate decarboxylase: Rpic_3257.

[Reaction sequence 17 (genes listed for only part of it)]
1. D-Glucose 1-phosphate <=> ADP-glucose. Reaction R00948. No gene is listed for this step.
2. ADP-glucose <=> Amylose. ADP-glucose + Amylose <=> ADP + Amylose (R02421, EC 2.4.1.21). Catalysed by starch synthase: Rpic_3940.
3. Amylose <=> Starch (R02110, EC 2.4.1.18). Catalysed by 1,4-alpha-glucan branching enzyme: Rpic_3937.
4. Starch <=> Maltodextrin. Starch + n H2O <=> (n+1) Maltodextrin (R11261, EC 3.2.1.68). Catalysed by isoamylase: Rpic_3936.
5. Maltodextrin <=> 1-alpha-D-[(1->4)-alpha-D-Glucosyl](n-1)-alpha-D-glucopyranoside (R01824, EC 5.4.99.15). Catalysed by (1->4)-alpha-D-glucan 1-alpha-D-glucosylmutase: Rpic_3933.
6. 1-alpha-D-[(1->4)-alpha-D-Glucosyl](n-1)-alpha-D-glucopyranoside <=> alpha,alpha-Trehalose. 1-alpha-D-[(1->4)-alpha-D-Glucosyl](n-1)-alpha-D-glucopyranoside + H2O <=> alpha,alpha-Trehalose + Maltodextrin (R11256, EC 3.2.1.141). Catalysed by maltooligosyltrehalose trehalohydrolase: Rpic_3935.

[Reaction sequence 18 (genes listed for only part of it)]
1. Ammonia <=> L-Glutamine. Reaction R00253. No gene is listed for this step.
2. L-Glutamine <=> Carbamoyl phosphate. 2 ATP + L-Glutamine + HCO3- + H2O <=> 2 ADP + Orthophosphate + L-Glutamate + Carbamoyl phosphate (R00575, EC 6.3.5.5). Catalysed by carbamoyl-phosphate synthase large subunit: Rpic_2034; carbamoyl-phosphate synthase small subunit: Rpic_2036.
3. Carbamoyl phosphate <=> L-Citrulline. Carbamoyl phosphate + L-Ornithine <=> Orthophosphate + L-Citrulline (R01398, EC 2.1.3.3). Catalysed by ornithine carbamoyltransferase: Rpic_2830.
4. L-Citrulline <=> N-(L-Arginino)succinate. ATP + L-Citrulline + L-Aspartate <=> AMP + Diphosphate + N-(L-Arginino)succinate (R01954, EC 6.3.4.5). Catalysed by argininosuccinate synthase: Rpic_2829.
5. N-(L-Arginino)succinate <=> L-Arginine. N-(L-Arginino)succinate <=> Fumarate + L-Arginine (R01086, EC 4.3.2.1). Catalysed by argininosuccinate lyase: Rpic_2577.
6. L-Arginine <=> CO2 + Ammonia. Reaction R13308. No gene is listed for this step.

[Reaction sequence 19 (genes listed for only part of it)]
1. Dimethylallyl diphosphate + Isopentenyl diphosphate <=> Geranyl diphosphate. Dimethylallyl diphosphate + Isopentenyl diphosphate <=> Diphosphate + Geranyl diphosphate (R01658, EC 2.5.1.1). Catalysed by farnesyl diphosphate synthase: Rpic_2427.
2. Geranyl diphosphate + Isopentenyl diphosphate <=> trans,trans-Farnesyl diphosphate. Geranyl diphosphate + Isopentenyl diphosphate <=> Diphosphate + trans,trans-Farnesyl diphosphate (R02003, EC 2.5.1.10). Catalysed by farnesyl diphosphate synthase: Rpic_2427.
3. trans,trans-Farnesyl diphosphate + Isopentenyl diphosphate <=> Geranylgeranyl diphosphate. Reaction R02061. No gene is listed for this step.

[Further reactions]
3-Oxo-OPC8-CoA <=> OPC6-CoA. OPC6-CoA + Acetyl-CoA <=> CoA + 3-Oxo-OPC8-CoA (R07891, EC 2.3.1.16). Catalysed by acetyl-CoA acyltransferase: Rpic_1445, Rpic_0350, Rpic_2629.
3-Oxo-OPC6-CoA <=> OPC4-CoA. OPC4-CoA + Acetyl-CoA <=> CoA + 3-Oxo-OPC6-CoA (R07895, EC 2.3.1.16). Catalysed by acetyl-CoA acyltransferase: Rpic_1445, Rpic_0350, Rpic_2629.
3-Oxo-OPC4-CoA <=> (+)-7-Isojasmonic acid CoA. (+)-7-Isojasmonic acid CoA + Acetyl-CoA <=> CoA + 3-Oxo-OPC4-CoA (R07899, EC 2.3.1.16). Catalysed by acetyl-CoA acyltransferase: Rpic_1445, Rpic_0350, Rpic_2629.
Geranylgeranyl diphosphate <=> Prephytoene diphosphate. 2 Geranylgeranyl diphosphate <=> Diphosphate + Prephytoene diphosphate (R02065, EC 2.5.1.32). Catalysed by 15-cis-phytoene synthase: Rpic_1894.
Prephytoene diphosphate <=> 15-cis-Phytoene. Prephytoene diphosphate <=> Diphosphate + 15-cis-Phytoene (R04218, EC 2.5.1.32). Catalysed by 15-cis-phytoene synthase: Rpic_1894.
Acetyl-CoA <=> Acetoacetyl-CoA. 2 Acetyl-CoA <=> CoA + Acetoacetyl-CoA (R00238, EC 2.3.1.16, 2.3.1.9). Catalysed by acetyl-CoA C-acetyltransferase: Rpic_0126, Rpic_0414, Rpic_1445, Rpic_1910, Rpic_1915, Rpic_4928; acetyl-CoA acyltransferase: Rpic_1445, Rpic_0350, Rpic_2629.
trans-Anhydromevalonate 5-phosphate <=> Isopentenyl phosphate. trans-Anhydromevalonate 5-phosphate <=> Isopentenyl phosphate + CO2 (R12895, EC 4.1.1.126). Catalysed by flavin prenyltransferase: Rpic_3151.
5-Methylphenazine-1-carboxylate <=> Pyocyanine. 5-Methylphenazine-1-carboxylate + NADH + Oxygen <=> Pyocyanine + NAD+ + CO2 + H2O (R11346, EC 1.14.13.218). Catalysed by 5-methylphenazine-1-carboxylate 1-monooxygenase: Rpic_0514.
2-Phosphoglycolate <=> Glycolate. 2-Phosphoglycolate + H2O <=> Glycolate + Orthophosphate (R01334, EC 3.1.3.18). Catalysed by phosphoglycolate phosphatase: Rpic_0907, Rpic_3122.
Glycolate + Oxygen <=> Glyoxylate + Hydrogen peroxide (R00475, EC 1.1.3.15). Catalysed by glycolate dehydrogenase FAD-linked subunit: Rpic_2902; glycolate dehydrogenase FAD-binding subunit: Rpic_2903; glycolate dehydrogenase iron-sulfur subunit: Rpic_2904.
Glyoxylate + L-Glutamate <=> 2-Oxoglutarate + Glycine. Glycine + 2-Oxoglutarate <=> Glyoxylate + L-Glutamate (R00372, EC 2.6.1.-). Catalysed by 2-aminoadipate transaminase: Rpic_0073, Rpic_0846.
Glycine <=> L-Serine. 5,10-Methylenetetrahydrofolate + Glycine + H2O <=> Tetrahydrofolate + L-Serine (R00945, EC 2.1.2.1). Catalysed by glycine hydroxymethyltransferase: Rpic_0678.
Hydroxypyruvate <=> D-Glycerate. D-Glycerate + NAD+ <=> Hydroxypyruvate + NADH + H+ (R01388, EC 1.1.1.81). Catalysed by glyoxylate/hydroxypyruvate/2-ketogluconate reductase: Rpic_0692, Rpic_0899; glyoxylate/hydroxypyruvate reductase: Rpic_0115.
Hydroxypyruvate <=> D-Glycerate. D-Glycerate + NADP+ <=> Hydroxypyruvate + NADPH + H+ (R01392, EC 1.1.1.79, 1.1.1.81). Catalysed by glyoxylate/hydroxypyruvate/2-ketogluconate reductase: Rpic_0692, Rpic_0899; glyoxylate/hydroxypyruvate reductase: Rpic_0115.
Glycine <=> Ammonia. Glycine + Tetrahydrofolate + NAD+ <=> 5,10-Methylenetetrahydrofolate + Ammonia + CO2 + NADH + H+ (R01221, EC 1.4.1.27). Catalysed by glycine cleavage system P protein (glycine dehydrogenase): Rpic_3489; dihydrolipoyl dehydrogenase: Rpic_1099, Rpic_1944; glycine cleavage system T protein (aminomethyltransferase): Rpic_3487; glycine cleavage system H protein: Rpic_3488.
Demethylmenaquinol <=> Menaquinol. Demethylmenaquinol + S-Adenosyl-L-methionine <=> Menaquinol + S-Adenosyl-L-homocysteine (R09736, EC 2.1.1.163). Catalysed by demethylmenaquinone methyltransferase / 2-methoxy-6-polyprenyl-1,4-benzoquinol methylase: Rpic_0333.
3,4-Dihydroxy-L-phenylalanine <=> 4,5-seco-Dopa. 3,4-Dihydroxy-L-phenylalanine + Oxygen <=> 4,5-seco-Dopa (R08836, EC 1.13.11.-). Catalysed by 4,5-DOPA dioxygenase extradiol: Rpic_3741.
D-Fructose 6-phosphate <=> D-Mannose 6-phosphate. D-Mannose 6-phosphate <=> D-Fructose 6-phosphate (R00772, EC 5.3.1.8). Catalysed by mannose-1-phosphate guanylyltransferase / mannose-6-phosphate isomerase: Rpic_1164.
D-Mannose 6-phosphate <=> D-Mannose 1-phosphate (R01818, EC 5.4.2.8). Catalysed by phosphomannomutase / phosphoglucomutase: Rpic_0641.
D-Mannose 1-phosphate <=> GDP-mannose. GTP + D-Mannose 1-phosphate <=> Diphosphate + GDP-mannose (R00885, EC 2.7.7.13). Catalysed by mannose-1-phosphate guanylyltransferase / mannose-6-phosphate isomerase: Rpic_1164.
Uroporphyrinogen III <=> Precorrin 2. 2 S-Adenosyl-L-methionine + Uroporphyrinogen III <=> 2 S-Adenosyl-L-homocysteine + Precorrin 2 (R03194, EC 2.1.1.107). Catalysed by uroporphyrin-III C-methyltransferase: Rpic_2684; uroporphyrinogen III methyltransferase / synthase: Rpic_2570.
Anthranilate <=> Anthraniloyl-CoA. ATP + Anthranilate + CoA <=> AMP + Diphosphate + Anthraniloyl-CoA (R00982, EC 6.2.1.32). Catalysed by 2-aminobenzoate-CoA ligase: Rpic_3836.
Anthraniloyl-CoA <=> 2-Methylquinolin-4-ol. Anthraniloyl-CoA + 2 Malonyl-CoA <=> 2-Methylquinolin-4-ol + 3 CO2 + 3 CoA (R12049, EC 2.3.1.-). Catalysed by acyl carrier protein: Rpic_0310, Rpic_0918, Rpic_4648, Rpic_4762, Rpic_4763.
Indoleglycerol phosphate <=> Indole. Indoleglycerol phosphate <=> Indole + D-Glyceraldehyde 3-phosphate (R02340, EC 4.2.1.20). Catalysed by tryptophan synthase alpha chain: Rpic_2135; tryptophan synthase beta chain: Rpic_2137.
L-Methionine <=> S-Adenosyl-L-methionine. Orthophosphate + Diphosphate + S-Adenosyl-L-methionine <=> ATP + L-Methionine + H2O (R00177, EC 2.5.1.6). Catalysed by S-adenosylmethionine synthetase: Rpic_0036, Rpic_1694.
L-Serine <=> O-Acetyl-L-serine. L-Serine + Acetyl-CoA <=> O-Acetyl-L-serine + CoA (R00586, EC 2.3.1.30). Catalysed by serine O-acetyltransferase: Rpic_1003.
Prephenate <=> L-Arogenate. Oxaloacetate + L-Arogenate <=> L-Aspartate + Prephenate (R01731, EC 2.6.1.57). Catalysed by aromatic-amino-acid transaminase: Rpic_0875.
L-Arogenate <=> L-Phenylalanine. L-Arogenate <=> L-Phenylalanine + H2O + CO2 (R00691, EC 4.2.1.51, 4.2.1.91). Catalysed by cyclohexadienyl dehydratase: Rpic_2779; chorismate mutase / prephenate dehydratase: Rpic_0774.
3-Dehydroshikimate <=> 3,4-Dihydroxybenzoate. 3-Dehydroshikimate <=> 3,4-Dihydroxybenzoate + H2O (R01627, EC 4.2.1.118). Catalysed by 3-dehydroshikimate dehydratase: Rpic_4305.
L-Glutamate + L-Cysteine => gamma-L-Glutamyl-L-cysteine. ATP + L-Glutamate + L-Cysteine <=> ADP + Orthophosphate + gamma-L-Glutamyl-L-cysteine (R00894, EC 6.3.2.2). Catalysed by glutamate---cysteine ligase: Rpic_0200.
L-Histidine => Hercynine. L-Histidine + 3 S-Adenosyl-L-methionine + H+ <=> Hercynine + 3 S-Adenosyl-L-homocysteine (R01169, EC 2.1.1.44). Catalysed by L-histidine Nalpha-methyltransferase: Rpic_0821.
trans,trans-Farnesyl diphosphate <=> di-trans,poly-cis-Undecaprenyl diphosphate. trans,trans-Farnesyl diphosphate + 8 Isopentenyl diphosphate <=> di-trans,poly-cis-Undecaprenyl diphosphate + 8 Diphosphate (R06447, EC 2.5.1.31). Catalysed by undecaprenyl diphosphate synthase: Rpic_1282.
trans,trans-Farnesyl diphosphate <=> all-trans-Octaprenyl diphosphate. trans,trans-Farnesyl diphosphate + 5 Isopentenyl diphosphate <=> all-trans-Octaprenyl diphosphate + 5 Diphosphate (R09248, EC 2.5.1.90). Catalysed by octaprenyl-diphosphate synthase: Rpic_3068.
S-Farnesyl protein <=> Protein C-terminal S-farnesyl-L-cysteine. S-Farnesyl protein + H2O <=> Protein C-terminal S-farnesyl-L-cysteine + Peptide (R09845, EC 3.4.24.84). Catalysed by STE24 endopeptidase: Rpic_0812.
Acyl-carrier protein + Malonyl-CoA <=> Malonyl-[acyl-carrier protein]. Malonyl-CoA + Acyl-carrier protein <=> CoA + Malonyl-[acyl-carrier protein] (R01626, EC 2.3.1.39). Catalysed by [acyl-carrier-protein] S-malonyltransferase: Rpic_0916.
Acetyl-CoA <=> Malonyl-CoA. ATP + Acetyl-CoA + HCO3- <=> ADP + Orthophosphate + Malonyl-CoA (R00742, EC 6.4.1.2). Catalysed by acetyl-CoA carboxylase, biotin carboxylase subunit: Rpic_3032; acetyl-CoA carboxylase carboxyl transferase subunit alpha: Rpic_1010; acetyl-CoA carboxylase carboxyl transferase subunit beta: Rpic_2134; acetyl-CoA carboxylase biotin carboxyl carrier protein: Rpic_3031.
Acetaldehyde <=> Acetate. Acetaldehyde + NAD+ + H2O <=> Acetate + NADH + H+ (R00710, EC 1.2.1.3). Catalysed by aldehyde dehydrogenase (NAD+): Rpic_1338, Rpic_2566.
Acetate <=> Acetyl-CoA. ATP + Acetate + CoA <=> AMP + Diphosphate + Acetyl-CoA (R00235, EC 6.2.1.1). Catalysed by acetyl-CoA synthetase: Rpic_2099, Rpic_3974, Rpic_4143, Rpic_4644.
Propanoyl-CoA + Acetyl-CoA <=> 2-Methylacetoacetyl-CoA. Propanoyl-CoA + Acetyl-CoA <=> CoA + 2-Methylacetoacetyl-CoA (R00927, EC 2.3.1.16). Catalysed by acetyl-CoA acyltransferase: Rpic_1445, Rpic_0350, Rpic_2629.
Acetaldehyde <=> Acetate. Acetaldehyde + NADP+ + H2O <=> Acetate + NADPH + H+ (R00711, EC 1.2.1.-). Catalysed by aldehyde dehydrogenase: Rpic_2498.
Malonyl-CoA <=> Dodecanoyl-[acyl-carrier protein]. Malonyl-CoA + Acetyl-CoA <=> Dodecanoyl-[acyl-carrier protein] (R11671). Catalysed by 3-oxoacyl-[acyl-carrier protein] reductase: Rpic_0416, Rpic_0917, Rpic_1138, Rpic_2383, Rpic_2567, Rpic_3842, Rpic_4773, Rpic_4824; enoyl-[acyl-carrier protein] reductase I: Rpic_1013; [acyl-carrier-protein] S-malonyltransferase: Rpic_0916.
4-Hydroxybenzoyl-CoA <=> 4-Hydroxybenzoate. 4-Hydroxybenzoyl-CoA + H2O <=> 4-Hydroxybenzoate + CoA (R01301, EC 3.1.2.23). Catalysed by 4-hydroxybenzoyl-CoA thioesterase: Rpic_3837.
Pyruvate <=> Phosphoenolpyruvate. ATP + Pyruvate + H2O <=> AMP + Phosphoenolpyruvate + Orthophosphate (R00199, EC 2.7.9.2). Catalysed by pyruvate, water dikinase: Rpic_1298, Rpic_4390.
Pyruvate <=> Phosphoenolpyruvate. ATP + Pyruvate <=> ADP + Phosphoenolpyruvate (R00200, EC 2.7.1.40). Catalysed by pyruvate kinase: Rpic_0492, Rpic_3482.
Pyruvate <=> Acetyl-CoA. Pyruvate + CoA + NAD+ <=> Acetyl-CoA + CO2 + NADH + H+ (R00209, EC 1.2.1.104). Catalysed by pyruvate dehydrogenase E1 component subunit alpha: Rpic_4645; pyruvate dehydrogenase E1 component subunit beta: Rpic_4646; pyruvate dehydrogenase E1 component: Rpic_1947; dihydrolipoyl dehydrogenase: Rpic_1099, Rpic_1944; pyruvate dehydrogenase E2 component (dihydrolipoyllysine-residue acetyltransferase): Rpic_1946, Rpic_4647.
Oxaloacetate <=> Phosphoenolpyruvate. GTP + Oxaloacetate <=> GDP + Phosphoenolpyruvate + CO2 (R00431, EC 4.1.1.32). Catalysed by phosphoenolpyruvate carboxykinase (GTP): Rpic_3739.
Oxaloacetate <=> Phosphoenolpyruvate. ITP + Oxaloacetate <=> IDP + Phosphoenolpyruvate + CO2 (R00726, EC 4.1.1.32). Catalysed by phosphoenolpyruvate carboxykinase (GTP): Rpic_3739.
4-Coumarate <=> 4-Hydroxystyrene. 4-Coumarate <=> 4-Hydroxystyrene + CO2 (R02952, EC 4.1.1.102). Catalysed by flavin prenyltransferase: Rpic_3151.
Sinapyl alcohol <=> Syringyl lignin (R03919, EC 1.11.1.21). Catalysed by catalase-peroxidase: Rpic_2922.
Dopamine <=> 3,4-Dihydroxyphenylacetaldehyde. Dopamine + H2O + Oxygen <=> 3,4-Dihydroxyphenylacetaldehyde + Ammonia + Hydrogen peroxide (R04300, EC 1.4.3.4). Catalysed by monoamine oxidase: Rpic_4331.
L-Tyrosine <=> 3-(4-Hydroxyphenyl)pyruvate. L-Tyrosine + 2-Oxoglutarate <=> 3-(4-Hydroxyphenyl)pyruvate + L-Glutamate (R00734, EC 2.6.1.57, 2.6.1.9). Catalysed by histidinol-phosphate aminotransferase: Rpic_0775, Rpic_3228, Rpic_3368; aromatic-amino-acid transaminase: Rpic_0875.
Coniferyl alcohol <=> Guaiacyl lignin (R02596, EC 1.11.1.21). Catalysed by catalase-peroxidase: Rpic_2922.
4-Coumaryl alcohol <=> p-Hydroxyphenyl lignin (R04007, EC 1.11.1.21). Catalysed by catalase-peroxidase: Rpic_2922.
Dimethylallyl diphosphate <=> tRNA containing 6-isopentenyladenosine. Dimethylallyl diphosphate + tRNA adenine <=> Diphosphate + tRNA containing 6-isopentenyladenosine (R01122, EC 2.5.1.75). Catalysed by tRNA dimethylallyltransferase: Rpic_2837.
Dimethylallyl diphosphate <=> 1-Hydroxy-2-methyl-2-butenyl 4-diphosphate. Dimethylallyl diphosphate + 2 Oxidized ferredoxin + H2O <=> 1-Hydroxy-2-methyl-2-butenyl 4-diphosphate + 2 Reduced ferredoxin + 2 H+ (R08210, EC 1.17.7.4). Catalysed by 4-hydroxy-3-methylbut-2-en-1-yl diphosphate reductase: Rpic_2710.
Menaquinone <=> Menaquinol. Menaquinone + H+ + NADH <=> Menaquinol + NAD+ (R02964, EC 1.6.5.2). Catalysed by NAD(P)H dehydrogenase (quinone): Rpic_3903; NAD(P)H dehydrogenase (quinone): Rpic_1995, Rpic_2405.
Phenazine-1-carboxylate <=> 1-Hydroxyphenazine. Phenazine-1-carboxylate + NADH + Oxygen + H+ <=> 1-Hydroxyphenazine + NAD+ + CO2 + H2O (R11578, EC 1.14.13.218). Catalysed by 5-methylphenazine-1-carboxylate 1-monooxygenase: Rpic_0514.
Phylloquinol <=> Phylloquinone. Phylloquinone + NADH + H+ <=> Phylloquinol + NAD+ (R03816, EC 1.6.5.2). Catalysed by NAD(P)H dehydrogenase (quinone): Rpic_3903; NAD(P)H dehydrogenase (quinone): Rpic_1995, Rpic_2405.
L-Valine <=> 3-Methyl-2-oxobutanoic acid. L-Valine + Pyruvate <=> 3-Methyl-2-oxobutanoic acid + L-Alanine (R01215, EC 2.6.1.66). Catalysed by alanine-synthesizing transaminase: Rpic_1201.
2-Oxoglutarate <=> Succinyl-CoA. 2-Oxoglutarate + CoA + NAD+ <=> Succinyl-CoA + CO2 + NADH + H+ (R08549, EC 1.2.1.105). Catalysed by 2-oxoglutarate dehydrogenase E1 component: Rpic_1097; dihydrolipoyl dehydrogenase: Rpic_1099, Rpic_1944; 2-oxoglutarate dehydrogenase E2 component (dihydrolipoamide succinyltransferase): Rpic_1098.
L-Glutamate <=> 2-Oxoglutarate. 2 L-Glutamate + NADP+ <=> L-Glutamine + 2-Oxoglutarate + NADPH + H+ (R00114, EC 1.4.1.13). Catalysed by glutamate synthase (NADPH) large chain: Rpic_3243; glutamate synthase (NADPH) small chain: Rpic_3242.
L-Glutamate <=> L-Glutamyl 5-phosphate. ATP + L-Glutamate <=> ADP + L-Glutamyl 5-phosphate (R00239, EC 2.7.2.11). Catalysed by glutamate 5-kinase: Rpic_3064.
L-Glutamate <=> N-Acetyl-L-glutamate. Acetyl-CoA + L-Glutamate <=> CoA + N-Acetyl-L-glutamate (R00259, EC 2.3.1.1). Catalysed by glutamate N-acetyltransferase / amino-acid N-acetyltransferase: Rpic_3078; amino-acid N-acetyltransferase: Rpic_1078.
N-Acetyl-L-glutamate <=> N-Acetyl-L-glutamate 5-phosphate. ATP + N-Acetyl-L-glutamate <=> ADP + N-Acetyl-L-glutamate 5-phosphate (R02649, EC 2.7.2.8). Catalysed by acetylglutamate kinase: Rpic_3717.
Uroporphyrinogen I <=> Coproporphyrinogen I. Uroporphyrinogen I <=> Coproporphyrinogen I + 4 CO2 (R04972, EC 4.1.1.37). Catalysed by uroporphyrinogen decarboxylase: Rpic_3498.
Heme <=> Heme O. Heme + H2O + trans,trans-Farnesyl diphosphate <=> Heme O + Diphosphate (R07411, EC 2.5.1.141). Catalysed by heme o synthase: Rpic_0228.
Heme O <=> Heme A. Heme O + H2O + 2 Acceptor <=> Heme A + 2 Reduced acceptor (R07412, EC 1.17.99.9). Catalysed by heme a synthase: Rpic_0227.
3-Phospho-D-glycerate <=> 3-Phospho-D-glyceroyl phosphate. ATP + 3-Phospho-D-glycerate <=> ADP + 3-Phospho-D-glyceroyl phosphate (R01512, EC 2.7.2.3). Catalysed by phosphoglycerate kinase: Rpic_0491.
3-Phospho-D-glycerate <=> 3-Phosphonooxypyruvate. 3-Phospho-D-glycerate + NAD+ <=> 3-Phosphonooxypyruvate + NADH + H+ (R01513, EC 1.1.1.95). Catalysed by D-3-phosphoglycerate dehydrogenase / 2-oxoglutarate reductase: Rpic_3740, Rpic_3984.
L-Serine <=> Pyruvate. L-Serine <=> Pyruvate + Ammonia (R00220, EC 4.3.1.17, 4.3.1.19). Catalysed by L-serine dehydratase: Rpic_3490; threonine dehydratase: Rpic_0325, Rpic_0819.
L-Serine <=> O-Phospho-L-serine. O-Phospho-L-serine + H2O <=> L-Serine + Orthophosphate (R00582, EC 3.1.3.3). Catalysed by phosphoserine phosphatase: Rpic_1906.
O-Phospho-L-serine <=> 3-Phosphonooxypyruvate. O-Phospho-L-serine + 2-Oxoglutarate <=> 3-Phosphonooxypyruvate + L-Glutamate (R04173, EC 2.6.1.52). Catalysed by phosphoserine aminotransferase: Rpic_0773.
L-Cystathionine <=> L-Homocysteine. L-Cystathionine + H2O <=> L-Homocysteine + Ammonia + Pyruvate (R01286, EC 4.4.1.13). Catalysed by cysteine-S-conjugate beta-lyase: Rpic_1908.
L-Homocysteine <=> L-Methionine. 5-Methyltetrahydrofolate + L-Homocysteine <=> Tetrahydrofolate + L-Methionine (R00946, EC 2.1.1.13). Catalysed by 5-methyltetrahydrofolate--homocysteine methyltransferase: Rpic_0147, Rpic_0149.
2-(2'-Methylthio)ethylmalic acid <=> 3-(2'-Methylthio)ethylmalic acid (R08620, EC 4.2.1.170). Catalysed by 3-isopropylmalate/(R)-2-methylmalate dehydratase large subunit: Rpic_1381, Rpic_2145.
2-Oxo-5-methylthiopentanoic acid <=> Homomethionine. 2-Oxo-5-methylthiopentanoic acid + L-Amino acid <=> Homomethionine + 2-Oxo acid (R08622, EC 2.6.1.-). Catalysed by branched-chain amino acid aminotransferase: Rpic_4107.
L-Homocysteine <=> L-Methionine. 5-Methyltetrahydropteroyltri-L-glutamate + L-Homocysteine <=> Tetrahydropteroyltri-L-glutamate + L-Methionine (R04405, EC 2.1.1.14). Catalysed by 5-methyltetrahydropteroyltriglutamate--homocysteine methyltransferase: Rpic_4542.
D-Glycerate <=> 2-Phospho-D-glycerate. D-Glycerate + ATP <=> 2-Phospho-D-glycerate + ADP (R08572, EC 2.7.1.165). Catalysed by glycerate 2-kinase: Rpic_0362, Rpic_3481.
2-Phospho-D-glycerate <=> Phosphoenolpyruvate. 2-Phospho-D-glycerate <=> Phosphoenolpyruvate + H2O (R00658, EC 4.2.1.11). Catalysed by enolase 1/2/3: Rpic_0972.
2-Phospho-D-glycerate <=> 3-Phospho-D-glycerate (R01518, EC 5.4.2.11). Catalysed by 2,3-bisphosphoglycerate-dependent phosphoglycerate mutase: Rpic_0209; 2,3-bisphosphoglycerate-dependent phosphoglycerate mutase: Rpic_0374.
Ammonia <=> L-Glutamine. L-Glutamine + H2O <=> L-Glutamate + Ammonia (R00256, EC 6.3.5.5). Catalysed by carbamoyl-phosphate synthase large subunit: Rpic_2034; carbamoyl-phosphate synthase small subunit: Rpic_2036.
L-Proline <=> (S)-1-Pyrroline-5-carboxylate. L-Proline + NAD+ <=> (S)-1-Pyrroline-5-carboxylate + NADH + H+ (R01248, EC 1.5.1.2). Catalysed by pyrroline-5-carboxylate reductase: Rpic_2920.
L-Proline <=> (S)-1-Pyrroline-5-carboxylate. L-Proline + NADP+ <=> (S)-1-Pyrroline-5-carboxylate + NADPH + H+ (R01251, EC 1.5.1.2). Catalysed by pyrroline-5-carboxylate reductase: Rpic_2920.
L-Proline <=> (S)-1-Pyrroline-5-carboxylate. L-Proline + Quinone <=> (S)-1-Pyrroline-5-carboxylate + Hydroquinone (R01253, EC 1.5.5.2). Catalysed by RHH-type transcriptional regulator, proline utilization regulon repressor / proline dehydrogenase / delta 1-pyrroline-5-carboxylate dehydrogenase: Rpic_3496.
ATP + Glycerol <=> ADP + sn-Glycerol 3-phosphate (R00847, EC 2.7.1.30). Catalysed by glycerol kinase: Rpic_3334.
Links D-Glyceraldehyde and D-Glycerate. D-Glyceraldehyde + NAD+ + H2O <=> D-Glycerate + NADH + H+ (R01752, EC 1.2.1.3). Catalysed by aldehyde dehydrogenase (NAD+): Rpic_1338, Rpic_2566.
Links Triacylglycerol and 1,2-Diacyl-sn-glycerol. Triacylglycerol + H2O <=> 1,2-Diacyl-sn-glycerol + Fatty acid (R02250, EC 3.1.1.3). Catalysed by triacylglycerol lipase: Rpic_0739.
CDP-diacylglycerol <=> Phosphatidylserine. CDP-diacylglycerol + L-Serine <=> CMP + Phosphatidylserine (R01800, EC 2.7.8.8). Catalysed by CDP-diacylglycerol---serine O-phosphatidyltransferase: Rpic_2224.

The pathway described above: Biosynthesis of secondary metabolites - Ralstonia pickettii 12J
KEGG pathway rpi01110
